A KEGG organism pathway
Organism: Mycobacterium avium subsp. avium (Prokaryotes > Bacteria > Actinomycetota > Mycobacterium)
Genes are placed on KEGG's reference pathway by orthology. The organism may not use every step.
Only part of this genome's gene assignments is listed here. (part 2 of 7)

Reaction sequence 8 (genes listed for only part of it)
(2) 4-Phospho-L-aspartate <=> L-Aspartate 4-semialdehyde. L-Aspartate 4-semialdehyde + Orthophosphate + NADP+ <=> 4-Phospho-L-aspartate + NADPH + H+ (R02291, EC 1.2.1.11). Catalysed by aspartate-semialdehyde dehydrogenase: asd (MAA44156_00124).
(3) L-Aspartate 4-semialdehyde <=> L-Homoserine. L-Homoserine + NAD+ <=> L-Aspartate 4-semialdehyde + NADH + H+ (R01773, EC 1.1.1.3). Catalysed by homoserine dehydrogenase: hom (MAA44156_02804). Alternatively: L-Homoserine + NADP+ <=> L-Aspartate 4-semialdehyde + NADPH + H+ (R01775, EC 1.1.1.3). Catalysed by homoserine dehydrogenase: hom.
(4) L-Homoserine <=> O-Succinyl-L-homoserine. Succinyl-CoA + L-Homoserine <=> CoA + O-Succinyl-L-homoserine (R01777, EC 2.3.1.46). Catalysed by homoserine O-acetyltransferase/O-succinyltransferase: metX (MAA44156_03762).
(5) O-Succinyl-L-homoserine <=> L-Cystathionine. O-Succinyl-L-homoserine + L-Cysteine <=> L-Cystathionine + Succinate (R03260, EC 2.5.1.48). Catalysed by cystathionine gamma-synthase: metB (MAA44156_03060).
(6) From the product of step 3: L-Homoserine <=> O-Phospho-L-homoserine. ATP + L-Homoserine <=> ADP + O-Phospho-L-homoserine (R01771, EC 2.7.1.39). Catalysed by homoserine kinase: thrB (MAA44156_02802).
(7) O-Phospho-L-homoserine <=> L-Cystathionine. Reaction R13363.
(8) L-Cystathionine <=> L-Homocysteine. L-Cystathionine + H2O <=> L-Homocysteine + Ammonia + Pyruvate (R01286, EC 4.4.1.13). Catalysed by cysteine-S-conjugate beta-lyase: patB (MAA44156_02279).
(9) L-Homocysteine <=> L-Methionine. 5-Methyltetrahydrofolate + L-Homocysteine <=> Tetrahydrofolate + L-Methionine (R00946, EC 2.1.1.13). Catalysed by 5-methyltetrahydrofolate--homocysteine methyltransferase: metH (MAA44156_01844). Alternatively: 5-Methyltetrahydropteroyltri-L-glutamate + L-Homocysteine <=> Tetrahydropteroyltri-L-glutamate + L-Methionine (R04405, EC 2.1.1.14). Catalysed by 5-methyltetrahydropteroyltriglutamate--homocysteine methyltransferase: metE (MAA44156_03005).

Reaction sequence 9
(1) Oxaloacetate <=> Phosphoenolpyruvate. GTP + Oxaloacetate <=> GDP + Phosphoenolpyruvate + CO2 (R00431, EC 4.1.1.32). Catalysed by phosphoenolpyruvate carboxykinase (GTP): pckG (MAA44156_04402). Alternatively: ITP + Oxaloacetate <=> IDP + Phosphoenolpyruvate + CO2 (R00726, EC 4.1.1.32). Catalysed by phosphoenolpyruvate carboxykinase (GTP): pckG.
(2) Phosphoenolpyruvate <=> 2-Phospho-D-glycerate. Reaction R00658 (eno_1, eno_2), as in step 9 of reaction sequence 7.
(3) 2-Phospho-D-glycerate <=> 3-Phospho-D-glycerate. Reaction R01518 (gpmA), as in step 8 of reaction sequence 7.
(4) 3-Phospho-D-glycerate <=> 3-Phospho-D-glyceroyl phosphate. Reaction R01512 (pgk), as in step 7 of reaction sequence 7.
(5) 3-Phospho-D-glyceroyl phosphate <=> D-Glyceraldehyde 3-phosphate. Reaction R01061 (gapA), as in step 6 of reaction sequence 7.
(6) D-Glyceraldehyde 3-phosphate <=> Glycerone phosphate. Reaction R01015 (tpiA), as in step 5 of reaction sequence 7.
(7) Glycerone phosphate + D-Glyceraldehyde 3-phosphate <=> D-Fructose 1,6-bisphosphate. Reaction R01068 (fda), as in step 4 of reaction sequence 7.
(8) D-Fructose 1,6-bisphosphate <=> D-Fructose 6-phosphate. D-Fructose 1,6-bisphosphate + H2O <=> D-Fructose 6-phosphate + Orthophosphate (R00762, EC 3.1.3.11). Catalysed by fructose-1,6-bisphosphatase II: glpX (MAA44156_03040).

Reaction sequence 10 (genes listed for only part of it)
(1) 5-Phospho-alpha-D-ribose 1-diphosphate <=> 1-(5-Phospho-D-ribosyl)-ATP. 1-(5-Phospho-D-ribosyl)-ATP + Diphosphate <=> ATP + 5-Phospho-alpha-D-ribose 1-diphosphate (R01071, EC 2.4.2.17). Catalysed by ATP phosphoribosyltransferase: hisG (MAA44156_01831).
(2) 1-(5-Phospho-D-ribosyl)-ATP <=> Phosphoribosyl-AMP. 1-(5-Phospho-D-ribosyl)-ATP + H2O <=> Phosphoribosyl-AMP + Diphosphate (R04035, EC 3.6.1.31). Catalysed by phosphoribosyl-ATP pyrophosphohydrolase: hisE (MAA44156_01832).
(3) Phosphoribosyl-AMP <=> 5-(5-Phospho-D-ribosylaminoformimino)-1-(5-phosphoribosyl)-imidazole-4-carboxamide. Phosphoribosyl-AMP + H2O <=> 5-(5-Phospho-D-ribosylaminoformimino)-1-(5-phosphoribosyl)-imidazole-4-carboxamide (R04037, EC 3.5.4.19). Catalysed by phosphoribosyl-AMP cyclohydrolase: MAA44156_01272.
(4) 5-(5-Phospho-D-ribosylaminoformimino)-1-(5-phosphoribosyl)-imidazole-4-carboxamide <=> N-(5'-Phospho-D-1'-ribulosylformimino)-5-amino-1-(5''-phospho-D-ribosyl)-4-imidazolecarboxamide. Reaction R04640.
(5) N-(5'-Phospho-D-1'-ribulosylformimino)-5-amino-1-(5''-phospho-D-ribosyl)-4-imidazolecarboxamide <=> D-erythro-1-(Imidazol-4-yl)glycerol 3-phosphate. N-(5'-Phospho-D-1'-ribulosylformimino)-5-amino-1-(5''-phospho-D-ribosyl)-4-imidazolecarboxamide + L-Glutamine <=> D-erythro-1-(Imidazol-4-yl)glycerol 3-phosphate + 1-(5'-Phosphoribosyl)-5-amino-4-imidazolecarboxamide + L-Glutamate (R04558, EC 4.3.2.10). Catalysed by imidazole glycerol-phosphate synthase subunit HisF: hisF (MAA44156_01271); imidazole glycerol-phosphate synthase subunit HisH: hisH (MAA44156_01268).
(6) D-erythro-1-(Imidazol-4-yl)glycerol 3-phosphate <=> 3-(Imidazol-4-yl)-2-oxopropyl phosphate. D-erythro-1-(Imidazol-4-yl)glycerol 3-phosphate <=> 3-(Imidazol-4-yl)-2-oxopropyl phosphate + H2O (R03457, EC 4.2.1.19). Catalysed by imidazoleglycerol-phosphate dehydratase: hisB (MAA44156_01267).
(7) 3-(Imidazol-4-yl)-2-oxopropyl phosphate <=> L-Histidinol phosphate. Reaction R03243.
(8) L-Histidinol phosphate <=> L-Histidinol. L-Histidinol phosphate + H2O <=> L-Histidinol + Orthophosphate (R03013, EC 3.1.3.15). Catalysed by histidinol-phosphatase: hisN (MAA44156_00675).
(9) L-Histidinol <=> L-Histidinal. L-Histidinol + NAD+ <=> L-Histidinal + NADH + H+ (R03012, EC 1.1.1.23). Catalysed by histidinol dehydrogenase: hisD (MAA44156_01265).
(10) L-Histidinal <=> L-Histidine. L-Histidinal + H2O + NAD+ <=> L-Histidine + NADH + H+ (R01163, EC 1.1.1.23). Catalysed by histidinol dehydrogenase: hisD.

Reaction sequence 11
(1) ADP <=> dADP. dADP + Thioredoxin disulfide + H2O <=> Thioredoxin + ADP (R02017, EC 1.17.4.1). Catalysed by ribonucleoside-diphosphate reductase alpha chain: nrdE (MAA44156_00783); ribonucleoside-diphosphate reductase beta chain: nrdF2 (MAA44156_00788), nrdB (MAA44156_04375).
(2) dADP <=> dATP. ATP + dADP <=> ADP + dATP (R01137, EC 2.7.4.6). Catalysed by nucleoside-diphosphate kinase: ndkA (MAA44156_02585).
(3) New starting compound: GDP <=> dGDP. dGDP + Thioredoxin disulfide + H2O <=> GDP + Thioredoxin (R02019, EC 1.17.4.1). Catalysed by ribonucleoside-diphosphate reductase alpha chain: nrdE; ribonucleoside-diphosphate reductase beta chain: nrdF2, nrdB.
(4) dGDP <=> dGTP. ATP + dGDP <=> ADP + dGTP (R01857, EC 2.7.4.6). Catalysed by nucleoside-diphosphate kinase: ndkA.
(5) New starting compound: CDP <=> dCDP. dCDP + Thioredoxin disulfide + H2O <=> Thioredoxin + CDP (R02024, EC 1.17.4.1). Catalysed by ribonucleoside-diphosphate reductase alpha chain: nrdE; ribonucleoside-diphosphate reductase beta chain: nrdF2, nrdB.
(6) dCDP <=> dCTP. ATP + dCDP <=> ADP + dCTP (R02326, EC 2.7.4.6). Catalysed by nucleoside-diphosphate kinase: ndkA.
(7) New starting compound: UDP <=> dUDP. dUDP + Thioredoxin disulfide + H2O <=> Thioredoxin + UDP (R02018, EC 1.17.4.1). Catalysed by ribonucleoside-diphosphate reductase alpha chain: nrdE; ribonucleoside-diphosphate reductase beta chain: nrdF2, nrdB.
(8) dUDP <=> dUTP. ATP + dUDP <=> ADP + dUTP (R02331, EC 2.7.4.6). Catalysed by nucleoside-diphosphate kinase: ndkA.

Reaction sequence 12 (genes listed for only part of it)
(1) L-Aspartate <=> 4-Phospho-L-aspartate. Reaction R00480 (ask), as in step 1 of reaction sequence 8.
(2) 4-Phospho-L-aspartate <=> L-Aspartate 4-semialdehyde. Reaction R02291 (asd), as in step 2 of reaction sequence 8.
(3) L-Aspartate 4-semialdehyde <=> (2S,4S)-4-Hydroxy-2,3,4,5-tetrahydrodipicolinate. L-Aspartate 4-semialdehyde + Pyruvate <=> (2S,4S)-4-Hydroxy-2,3,4,5-tetrahydrodipicolinate + H2O (R10147, EC 4.3.3.7). Catalysed by 4-hydroxy-tetrahydrodipicolinate synthase: dapA_1 (MAA44156_01017), dapA_2 (MAA44156_01967), dapA_3 (MAA44156_02722).
(4) (2S,4S)-4-Hydroxy-2,3,4,5-tetrahydrodipicolinate <=> 2,3,4,5-Tetrahydrodipicolinate. Reaction R04198 or R04199.
(5) 2,3,4,5-Tetrahydrodipicolinate <=> N-Succinyl-2-L-amino-6-oxoheptanedioate. Succinyl-CoA + 2,3,4,5-Tetrahydrodipicolinate + H2O <=> CoA + N-Succinyl-2-L-amino-6-oxoheptanedioate (R04365, EC 2.3.1.117). Catalysed by 2,3,4,5-tetrahydropyridine-2,6-dicarboxylate N-succinyltransferase: dapD (MAA44156_02920).
(6) N-Succinyl-2-L-amino-6-oxoheptanedioate <=> N-Succinyl-LL-2,6-diaminoheptanedioate. N-Succinyl-LL-2,6-diaminoheptanedioate + 2-Oxoglutarate <=> N-Succinyl-2-L-amino-6-oxoheptanedioate + L-Glutamate (R04475, EC 2.6.1.17). Catalysed by acetylornithine/N-succinyldiaminopimelate aminotransferase: argD (MAA44156_01336); N-succinyldiaminopimelate aminotransferase: dapC (MAA44156_03293).
(7) N-Succinyl-LL-2,6-diaminoheptanedioate <=> LL-2,6-Diaminoheptanedioate. N-Succinyl-LL-2,6-diaminoheptanedioate + H2O <=> Succinate + LL-2,6-Diaminoheptanedioate (R02734, EC 3.5.1.18). Catalysed by succinyl-diaminopimelate desuccinylase: dapE_3 (MAA44156_02917).
(8) LL-2,6-Diaminoheptanedioate <=> meso-2,6-Diaminoheptanedioate (R02735, EC 5.1.1.7). Catalysed by diaminopimelate epimerase: dapF (MAA44156_01942).
(9) meso-2,6-Diaminoheptanedioate <=> L-Lysine. meso-2,6-Diaminoheptanedioate <=> L-Lysine + CO2 (R00451, EC 4.1.1.20). Catalysed by diaminopimelate decarboxylase: lysA_1 (MAA44156_02805), lysA_2 (MAA44156_03104).

Reaction sequence 13
(1) L-Glutamyl-tRNA(Glu) <=> (S)-4-Amino-5-oxopentanoate. L-Glutamyl-tRNA(Glu) + NADPH + H+ <=> (S)-4-Amino-5-oxopentanoate + tRNA(Glu) + NADP+ (R04109, EC 1.2.1.70). Catalysed by glutamyl-tRNA reductase: hemA (MAA44156_04082).
(2) (S)-4-Amino-5-oxopentanoate <=> 5-Aminolevulinate. 5-Aminolevulinate <=> (S)-4-Amino-5-oxopentanoate (R02272, EC 5.4.3.8). Catalysed by glutamate-1-semialdehyde 2,1-aminomutase: hemL (MAA44156_04062).
(3) 5-Aminolevulinate <=> Porphobilinogen. 2 5-Aminolevulinate <=> Porphobilinogen + 2 H2O (R00036, EC 4.2.1.24). Catalysed by porphobilinogen synthase: hemB (MAA44156_04079).
(4) Porphobilinogen <=> Hydroxymethylbilane. 4 Porphobilinogen + H2O <=> Hydroxymethylbilane + 4 Ammonia (R00084, EC 2.5.1.61). Catalysed by hydroxymethylbilane synthase: hemC (MAA44156_04081).
(5) Hydroxymethylbilane <=> Uroporphyrinogen III. Hydroxymethylbilane <=> Uroporphyrinogen III + H2O (R03165, EC 4.2.1.75). Catalysed by uroporphyrinogen III methyltransferase / synthase: nasF (MAA44156_04080).
(6) Uroporphyrinogen III <=> Precorrin 2. 2 S-Adenosyl-L-methionine + Uroporphyrinogen III <=> 2 S-Adenosyl-L-homocysteine + Precorrin 2 (R03194, EC 2.1.1.107). Catalysed by uroporphyrin-III C-methyltransferase / precorrin-2 dehydrogenase / sirohydrochlorin ferrochelatase: cysG (MAA44156_02020); uroporphyrinogen III methyltransferase / synthase: nasF.
(7) Precorrin 2 <=> Sirohydrochlorin. Precorrin 2 + NAD+ <=> Sirohydrochlorin + NADH + H+ (R03947, EC 1.3.1.76). Catalysed by uroporphyrin-III C-methyltransferase / precorrin-2 dehydrogenase / sirohydrochlorin ferrochelatase: cysG.
(8) Sirohydrochlorin <=> Siroheme. Siroheme + 2 H+ <=> Fe2+ + Sirohydrochlorin (R02864, EC 4.99.1.4). Catalysed by uroporphyrin-III C-methyltransferase / precorrin-2 dehydrogenase / sirohydrochlorin ferrochelatase: cysG.

Reaction sequence 14 (genes listed for only part of it)
(1) Oxaloacetate + Propanoyl-CoA <=> 2-Methylcitrate. 2-Methylcitrate + CoA <=> Propanoyl-CoA + Oxaloacetate + H2O (R00931, EC 2.3.3.5). Catalysed by 2-methylcitrate synthase: prpC1 (MAA44156_00175).
(2) 2-Methylcitrate <=> 2-Methyl-trans-aconitate. Reaction R11263.
(3) 2-Methyl-trans-aconitate <=> (Z)-But-2-ene-1,2,3-tricarboxylate. Reaction R11264.
* Alternative to steps 2-3: 2-Methylcitrate <=> (Z)-But-2-ene-1,2,3-tricarboxylate. 2-Methylcitrate <=> (Z)-But-2-ene-1,2,3-tricarboxylate + H2O (R04424, EC 4.2.1.79). Catalysed by 2-methylcitrate dehydratase: prpD (MAA44156_00173).
(4) (Z)-But-2-ene-1,2,3-tricarboxylate <=> (2S,3R)-3-Hydroxybutane-1,2,3-tricarboxylate. (2S,3R)-3-Hydroxybutane-1,2,3-tricarboxylate <=> (Z)-But-2-ene-1,2,3-tricarboxylate + H2O (R04425, EC 4.2.1.99). Catalysed by aconitate hydratase A / 2-methylisocitrate dehydratase: acnA (MAA44156_01154).
(5) (2S,3R)-3-Hydroxybutane-1,2,3-tricarboxylate <=> Succinate. (2S,3R)-3-Hydroxybutane-1,2,3-tricarboxylate <=> Pyruvate + Succinate (R00409, EC 4.1.3.30). Catalysed by isocitrate/methylisocitrate lyase: icl_1 (MAA44156_01628), icl_2 (MAA44156_04124); methylisocitrate lyase: prpB (MAA44156_00174).
(6) Succinate <=> Fumarate. Quinone + Succinate <=> Hydroquinone + Fumarate (R02164, EC 1.3.5.1). Catalysed by succinate dehydrogenase flavoprotein subunit: sdhA_2 (MAA44156_03743), sdhA_3 (MAA44156_04346); succinate dehydrogenase iron-sulfur subunit: sdhB (MAA44156_03744), frdB (MAA44156_04347).
(7) Fumarate <=> (S)-Malate. (S)-Malate <=> Fumarate + H2O (R01082, EC 4.2.1.2). Catalysed by fumarate hydratase, class II: fumC (MAA44156_03041).
(8) (S)-Malate <=> Oxaloacetate. (S)-Malate + NAD+ <=> Oxaloacetate + NADH + H+ (R00342, EC 1.1.1.37). Catalysed by malate dehydrogenase: mdh (MAA44156_02882). Alternatively: (S)-Malate + Quinone <=> Oxaloacetate + Hydroquinone (R00361, EC 1.1.5.4). Catalysed by malate dehydrogenase (quinone): mqo (MAA44156_02025).

Reaction sequence 15
(1) Oxaloacetate + Acetyl-CoA <=> Citrate. Citrate + CoA <=> Acetyl-CoA + H2O + Oxaloacetate (R00351, EC 2.3.3.1, 2.3.3.5). Catalysed by citrate synthase: gltA2 (MAA44156_03253), citA (MAA44156_03255); 2-methylcitrate synthase: prpC1.
(2) Citrate <=> Isocitrate. Citrate <=> cis-Aconitate + H2O (R01325, EC 4.2.1.3). Catalysed by aconitate hydratase A / 2-methylisocitrate dehydratase: acnA. Then: Isocitrate <=> cis-Aconitate + H2O (R01900, EC 4.2.1.3). Catalysed by aconitate hydratase A / 2-methylisocitrate dehydratase: acnA. Alternatively: Citrate <=> Isocitrate (R01324, EC 4.2.1.3). Catalysed by aconitate hydratase A / 2-methylisocitrate dehydratase: acnA.
(3) Isocitrate <=> 2-Oxoglutarate. Isocitrate + NADP+ <=> Oxalosuccinate + NADPH + H+ (R01899, EC 1.1.1.42). Catalysed by isocitrate dehydrogenase: icd_1 (MAA44156_03758), icd_2 (MAA44156_03759). Then: Oxalosuccinate <=> 2-Oxoglutarate + CO2 (R00268, EC 1.1.1.42). Catalysed by isocitrate dehydrogenase: icd_1, icd_2. Alternatively: Isocitrate + NADP+ <=> 2-Oxoglutarate + CO2 + NADPH + H+ (R00267, EC 1.1.1.42). Catalysed by isocitrate dehydrogenase: icd_1, icd_2.

Reaction sequence 16
(1) 2-Oxoglutarate + Enzyme N6-(lipoyl)lysine => [Dihydrolipoyllysine-residue succinyltransferase] S-succinyldihydrolipoyllysine. 2-Oxoglutarate + Thiamin diphosphate <=> 3-Carboxy-1-hydroxypropyl-ThPP + CO2 (R00621, EC 1.2.4.2). Catalysed by multifunctional 2-oxoglutarate metabolism enzyme: kgd (MAA44156_02877). Then: 3-Carboxy-1-hydroxypropyl-ThPP + Enzyme N6-(lipoyl)lysine <=> [Dihydrolipoyllysine-residue succinyltransferase] S-succinyldihydrolipoyllysine + Thiamin diphosphate (R03316, EC 1.2.4.2). Catalysed by multifunctional 2-oxoglutarate metabolism enzyme: kgd. Alternatively: 2-Oxoglutarate + Enzyme N6-(lipoyl)lysine <=> [Dihydrolipoyllysine-residue succinyltransferase] S-succinyldihydrolipoyllysine + CO2 (R01700, EC 1.2.4.2). Catalysed by multifunctional 2-oxoglutarate metabolism enzyme: kgd.
(2) [Dihydrolipoyllysine-residue succinyltransferase] S-succinyldihydrolipoyllysine => Succinyl-CoA + Enzyme N6-(dihydrolipoyl)lysine. Succinyl-CoA + Enzyme N6-(dihydrolipoyl)lysine <=> CoA + [Dihydrolipoyllysine-residue succinyltransferase] S-succinyldihydrolipoyllysine (R02570, EC 2.3.1.61). Catalysed by multifunctional 2-oxoglutarate metabolism enzyme: kgd.
(3) Enzyme N6-(dihydrolipoyl)lysine <=> Enzyme N6-(lipoyl)lysine. Enzyme N6-(dihydrolipoyl)lysine + NAD+ <=> Enzyme N6-(lipoyl)lysine + NADH + H+ (R07618, EC 1.8.1.4). Catalysed by dihydrolipoyl dehydrogenase: lpdC (MAA44156_04129).
* Alternative to steps 1-2: 2-Oxoglutarate <=> Succinyl-CoA. 2 Reduced ferredoxin + Succinyl-CoA + CO2 + 2 H+ <=> 2 Oxidized ferredoxin + 2-Oxoglutarate + CoA (R01197, EC 1.2.7.11, 1.2.7.3). Catalysed by 2-oxoglutarate/2-oxoacid ferredoxin oxidoreductase subunit alpha: korA (MAA44156_02594); 2-oxoglutarate/2-oxoacid ferredoxin oxidoreductase subunit beta: korB (MAA44156_02593).
(4) Succinyl-CoA <=> Succinate. ATP + Succinate + CoA <=> ADP + Orthophosphate + Succinyl-CoA (R00405, EC 6.2.1.5). Catalysed by succinyl-CoA synthetase alpha subunit: sucD (MAA44156_03199); succinyl-CoA synthetase beta subunit: sucC (MAA44156_03200).
(5) Succinate <=> Fumarate. Reaction R02164 (sdhA_2, sdhA_3, sdhB, frdB), as in step 6 of reaction sequence 14.
(6) Fumarate <=> (S)-Malate. Reaction R01082 (fumC), as in step 7 of reaction sequence 14.
(7) (S)-Malate <=> Oxaloacetate. Reaction R00342 (mdh), as in step 8 of reaction sequence 14. Alternatively: Reaction R00361 (mqo), as in step 8 of reaction sequence 14.

Reaction sequence 17
(1) UDP <=> dUDP. Reaction R02018 (nrdE, nrdF2, nrdB), as in step 7 of reaction sequence 11.
(2) dUDP <=> dUTP. Reaction R02331 (ndkA), as in step 8 of reaction sequence 11.
(3) dUTP <=> dUMP. dUTP + H2O <=> dUMP + Diphosphate (R02100, EC 3.6.1.23). Catalysed by dUTP diphosphatase: dut (MAA44156_01913).
(4) dUMP <=> dTMP. dUMP + 5,10-Methylenetetrahydrofolate <=> Dihydrofolate + dTMP (R02101, EC 2.1.1.45). Catalysed by thymidylate synthase: thyA (MAA44156_01972). Alternatively: 5,10-Methylenetetrahydrofolate + dUMP + NADPH + H+ <=> Tetrahydrofolate + dTMP + NADP+ (R06613, EC 2.1.1.148). Catalysed by thymidylate synthase (FAD): thyX (MAA44156_01968).
(5) dTMP <=> dTDP. ATP + dTMP <=> ADP + dTDP (R02094, EC 2.7.4.9). Catalysed by dTMP kinase: tmk (MAA44156_03656).
(6) dTDP <=> dTTP. ATP + dTDP <=> ADP + dTTP (R02093, EC 2.7.4.6). Catalysed by nucleoside-diphosphate kinase: ndkA.

Reaction sequence 18
(1) D-Fructose 6-phosphate <=> D-Glucosamine 6-phosphate. L-Glutamine + D-Fructose 6-phosphate <=> L-Glutamate + D-Glucosamine 6-phosphate (R00768, EC 2.6.1.16). Catalysed by glutamine---fructose-6-phosphate transaminase (isomerizing): glmS (MAA44156_03821).
(2) D-Glucosamine 6-phosphate <=> alpha-D-Glucosamine 1-phosphate. alpha-D-Glucosamine 1-phosphate <=> D-Glucosamine 6-phosphate (R02060, EC 5.4.2.10). Catalysed by phosphoglucosamine mutase: glmM (MAA44156_03827).
(3) alpha-D-Glucosamine 1-phosphate <=> N-Acetyl-alpha-D-glucosamine 1-phosphate. Acetyl-CoA + alpha-D-Glucosamine 1-phosphate <=> CoA + N-Acetyl-alpha-D-glucosamine 1-phosphate (R05332, EC 2.3.1.157). Catalysed by bifunctional UDP-N-acetylglucosamine pyrophosphorylase / glucosamine-1-phosphate N-acetyltransferase: glmU (MAA44156_03107).
(4) N-Acetyl-alpha-D-glucosamine 1-phosphate <=> UDP-N-acetyl-alpha-D-glucosamine. UTP + N-Acetyl-alpha-D-glucosamine 1-phosphate <=> Diphosphate + UDP-N-acetyl-alpha-D-glucosamine (R00416, EC 2.7.7.23). Catalysed by bifunctional UDP-N-acetylglucosamine pyrophosphorylase / glucosamine-1-phosphate N-acetyltransferase: glmU.
(5) UDP-N-acetyl-alpha-D-glucosamine <=> UDP-N-acetyl-3-(1-carboxyvinyl)-D-glucosamine. Phosphoenolpyruvate + UDP-N-acetyl-alpha-D-glucosamine <=> UDP-N-acetyl-3-(1-carboxyvinyl)-D-glucosamine + Orthophosphate (R00660, EC 2.5.1.7). Catalysed by UDP-N-acetylglucosamine 1-carboxyvinyltransferase: murA (MAA44156_02784).
(6) UDP-N-acetyl-3-(1-carboxyvinyl)-D-glucosamine <=> UDP-N-acetylmuramate. UDP-N-acetylmuramate + NAD+ <=> UDP-N-acetyl-3-(1-carboxyvinyl)-D-glucosamine + NADH + H+ (R03191, EC 1.3.1.98). Catalysed by UDP-N-acetylmuramate dehydrogenase: murB (MAA44156_04110). Alternatively: UDP-N-acetylmuramate + NADP+ <=> UDP-N-acetyl-3-(1-carboxyvinyl)-D-glucosamine + NADPH + H+ (R03192, EC 1.3.1.98). Catalysed by UDP-N-acetylmuramate dehydrogenase: murB.

Reaction sequence 19
(1) Acetyl-CoA + Oxaloacetate <=> Citrate. Reaction R00351 (gltA2, citA, prpC1), as in step 1 of reaction sequence 15.
(2) Citrate <=> cis-Aconitate. Reaction R01325 (acnA), as in step 2 of reaction sequence 15.
(3) cis-Aconitate <=> Isocitrate. Reaction R01900 (acnA), as in step 2 of reaction sequence 15.
(4) Isocitrate <=> Glyoxylate. Isocitrate <=> Succinate + Glyoxylate (R00479, EC 4.1.3.1). Catalysed by isocitrate/methylisocitrate lyase: icl_1, icl_2.
(5) Acetyl-CoA + Glyoxylate <=> (S)-Malate. (S)-Malate + CoA <=> Acetyl-CoA + H2O + Glyoxylate (R00472, EC 2.3.3.9). Catalysed by malate synthase: glcB (MAA44156_01533).
(6) (S)-Malate <=> Oxaloacetate. Reaction R00342 (mdh), as in step 8 of reaction sequence 14.

Reaction sequence 20 (genes listed for only part of it)
(1) Geranylgeranyl diphosphate <=> Prephytoene diphosphate. 2 Geranylgeranyl diphosphate <=> Diphosphate + Prephytoene diphosphate (R02065, EC 2.5.1.32). Catalysed by 15-cis-phytoene synthase: crtM (MAA44156_00815).
(2) Prephytoene diphosphate <=> 15-cis-Phytoene. Prephytoene diphosphate <=> Diphosphate + 15-cis-Phytoene (R04218, EC 2.5.1.32). Catalysed by 15-cis-phytoene synthase: crtM.
(3) 15-cis-Phytoene <=> 15,9'-dicis-Phytofluene. Reaction R09653.
(4) 15,9'-dicis-Phytofluene <=> 9,15,9'-tricis-zeta-Carotene. Reaction R09654.
(5) 9,15,9'-tricis-zeta-Carotene <=> 9,9'-dicis-zeta-Carotene. Reaction R09655.
(6) 9,9'-dicis-zeta-Carotene <=> 7,9,9'-tricis-Neurosporene. Reaction R09656.
(7) 7,9,9'-tricis-Neurosporene <=> 7,9,7',9'-tetracis-Lycopene. Reaction R09658.
(8) 7,9,7',9'-tetracis-Lycopene <=> Lycopene. Reaction R07512.
(9) From the product of step 2: 15-cis-Phytoene <=> all-trans-Phytofluene. 15-cis-Phytoene + Acceptor <=> all-trans-Phytofluene + Reduced acceptor (R09692, EC 1.3.99.28, 1.3.99.29, 1.3.99.31). Catalysed by phytoene desaturase: carA2 (MAA44156_00816).
(10) all-trans-Phytofluene <=> all-trans-zeta-Carotene. all-trans-Phytofluene + Acceptor <=> all-trans-zeta-Carotene + Reduced acceptor (R04787, EC 1.3.99.28, 1.3.99.29, 1.3.99.31). Catalysed by phytoene desaturase: carA2.
(11) all-trans-zeta-Carotene <=> all-trans-Neurosporene. all-trans-zeta-Carotene + Reduced acceptor + Oxygen <=> all-trans-Neurosporene + 2 H2O + Acceptor (R04798, EC 1.3.99.26, 1.3.99.28, 1.3.99.31). Catalysed by phytoene desaturase: carA2.
(12) all-trans-Neurosporene <=> Lycopene. all-trans-Neurosporene + Reduced acceptor + Oxygen <=> Lycopene + Acceptor + 2 H2O (R04800, EC 1.3.99.26, 1.3.99.31). Catalysed by phytoene desaturase: carA2.

Reaction sequence 21
(1) IMP <=> Xanthosine 5'-phosphate. IMP + NAD+ + H2O <=> Xanthosine 5'-phosphate + NADH + H+ (R01130, EC 1.1.1.205). Catalysed by IMP dehydrogenase: guaB_2 (MAA44156_03801).
(2) Xanthosine 5'-phosphate <=> GMP. ATP + Xanthosine 5'-phosphate + Ammonia <=> AMP + Diphosphate + GMP (R01230, EC 6.3.5.2). Catalysed by GMP synthase (glutamine-hydrolysing): guaA (MAA44156_03793). Alternatively: ATP + Xanthosine 5'-phosphate + L-Glutamine + H2O <=> AMP + Diphosphate + GMP + L-Glutamate (R01231, EC 6.3.5.2). Catalysed by GMP synthase (glutamine-hydrolysing): guaA.
(3) GMP <=> GDP. ATP + GMP <=> ADP + GDP (R00332, EC 2.7.4.8). Catalysed by guanylate kinase: gmk (MAA44156_01078).
(4) GDP <=> GTP. ATP + GDP <=> ADP + GTP (R00330, EC 2.7.4.6). Catalysed by nucleoside-diphosphate kinase: ndkA.

Reaction sequence 22
(1) UMP <=> UDP. ATP + UMP <=> ADP + UDP (R00158, EC 2.7.4.22). Catalysed by uridylate kinase: pyrH (MAA44156_02049).
(2) UDP <=> UTP. ATP + UDP <=> ADP + UTP (R00156, EC 2.7.4.6). Catalysed by nucleoside-diphosphate kinase: ndkA.
(3) UTP <=> CTP. ATP + UTP + Ammonia <=> ADP + Orthophosphate + CTP (R00571, EC 6.3.4.2). Catalysed by CTP synthase: pyrG (MAA44156_01375). Alternatively: ATP + UTP + L-Glutamine + H2O <=> ADP + Orthophosphate + CTP + L-Glutamate (R00573, EC 6.3.4.2). Catalysed by CTP synthase: pyrG.
(4) CTP <=> CDP. ATP + CDP <=> ADP + CTP (R00570, EC 2.7.4.6). Catalysed by nucleoside-diphosphate kinase: ndkA.

Reaction sequence 23
(1) L-Aspartate <=> Iminoaspartate. L-Aspartate + Oxygen <=> Iminoaspartate + Hydrogen peroxide (R00481, EC 1.4.3.16). Catalysed by L-aspartate oxidase: nadB (MAA44156_01262).
(2) Iminoaspartate <=> Quinolinate. Quinolinate + 2 H2O + Orthophosphate <=> Iminoaspartate + Glycerone phosphate (R04292, EC 2.5.1.72). Catalysed by quinolinate synthase: nadA (MAA44156_01261).
(3) Quinolinate <=> Nicotinate D-ribonucleotide. Nicotinate D-ribonucleotide + Diphosphate + CO2 <=> Quinolinate + 5-Phospho-alpha-D-ribose 1-diphosphate (R03348, EC 2.4.2.19). Catalysed by nicotinate-nucleotide pyrophosphorylase (carboxylating): nadC (MAA44156_01263).
(4) Nicotinate D-ribonucleotide <=> Deamino-NAD+. ATP + Nicotinate D-ribonucleotide <=> Diphosphate + Deamino-NAD+ (R03005, EC 2.7.7.18). Catalysed by nicotinate-nucleotide adenylyltransferase: nadD (MAA44156_02562).
(5) Deamino-NAD+ <=> NAD+. ATP + Deamino-NAD+ + L-Glutamine + H2O <=> AMP + Diphosphate + NAD+ + L-Glutamate (R00257, EC 6.3.5.1). Catalysed by NAD+ synthase (glutamine-hydrolysing): nadE (MAA44156_02575).

Reaction sequence 24
(1) L-Valine <=> 3-Methyl-2-oxobutanoic acid. Reaction R01214 (ilvE), as in step 5 of reaction sequence 5.
(2) 3-Methyl-2-oxobutanoic acid <=> 2-Dehydropantoate. 5,10-Methylenetetrahydrofolate + 3-Methyl-2-oxobutanoic acid + H2O <=> Tetrahydrofolate + 2-Dehydropantoate (R01226, EC 2.1.2.11). Catalysed by 3-methyl-2-oxobutanoate hydroxymethyltransferase: panB (MAA44156_02193).
(3) 2-Dehydropantoate <=> (R)-Pantoate. (R)-Pantoate + NADP+ <=> 2-Dehydropantoate + NADPH + H+ (R02472, EC 1.1.1.169). Catalysed by 2-dehydropantoate 2-reductase: panE_1 (MAA44156_01020), panE_2 (MAA44156_04066).
(4) New starting compound: L-Aspartate <=> beta-Alanine. L-Aspartate <=> beta-Alanine + CO2 (R00489, EC 4.1.1.11, 4.1.1.15). Catalysed by aspartate 1-decarboxylase: panD (MAA44156_00470); glutamate decarboxylase: gadB (MAA44156_03817).
(5) (R)-Pantoate + beta-Alanine <=> Pantothenate. ATP + (R)-Pantoate + beta-Alanine <=> AMP + Diphosphate + Pantothenate (R02473, EC 6.3.2.1). Catalysed by pantoate--beta-alanine ligase: panC (MAA44156_00469).

Reaction sequence 25
(1) Pimeloyl-[acyl-carrier protein] <=> 8-Amino-7-oxononanoate. Pimeloyl-[acyl-carrier protein] + L-Alanine <=> 8-Amino-7-oxononanoate + Acyl-carrier protein + CO2 (R10124, EC 2.3.1.47). Catalysed by 8-amino-7-oxononanoate synthase: bioF1 (MAA44156_01247).
(2) New starting compound: Pimeloyl-CoA <=> 8-Amino-7-oxononanoate. Pimeloyl-CoA + L-Alanine <=> 8-Amino-7-oxononanoate + CoA + CO2 (R03210, EC 2.3.1.47). Catalysed by 8-amino-7-oxononanoate synthase: bioF1.
(3) 8-Amino-7-oxononanoate <=> 7,8-Diaminononanoate. S-Adenosyl-L-methionine + 8-Amino-7-oxononanoate <=> S-Adenosyl-4-methylthio-2-oxobutanoate + 7,8-Diaminononanoate (R03231, EC 2.6.1.62). Catalysed by adenosylmethionine---8-amino-7-oxononanoate aminotransferase: bioA (MAA44156_01246).
(4) 7,8-Diaminononanoate <=> Dethiobiotin. ATP + 7,8-Diaminononanoate + CO2 <=> ADP + Orthophosphate + Dethiobiotin (R03182, EC 6.3.3.3). Catalysed by dethiobiotin synthetase: bioD (MAA44156_01248).
(5) Dethiobiotin <=> Biotin. Dethiobiotin + Sulfur donor + 2 S-Adenosyl-L-methionine + 2 e- + 2 H+ <=> Biotin + 2 L-Methionine + 2 5'-Deoxyadenosine (R01078, EC 2.8.1.6). Catalysed by biotin synthase: bioB (MAA44156_01256).

Reaction sequence 26
(1) Sulfate <=> Adenylyl sulfate. ATP + Sulfate <=> Diphosphate + Adenylyl sulfate (R00529, EC 2.7.7.4). Catalysed by bifunctional enzyme CysN/CysC: cysNC (MAA44156_02824); sulfate adenylyltransferase subunit 2: cysD (MAA44156_02825).
(2) Adenylyl sulfate <=> 3'-Phosphoadenylyl sulfate. ATP + Adenylyl sulfate <=> ADP + 3'-Phosphoadenylyl sulfate (R00509, EC 2.7.1.25). Catalysed by adenylylsulfate kinase: cysC (MAA44156_02943); bifunctional enzyme CysN/CysC: cysNC.
(3) 3'-Phosphoadenylyl sulfate <=> Sulfite. Thioredoxin + 3'-Phosphoadenylyl sulfate <=> Thioredoxin disulfide + Sulfite + Adenosine 3',5'-bisphosphate (R02021, EC 1.8.4.8). Catalysed by phosphoadenosine phosphosulfate reductase: cysH_1 (MAA44156_02260), cysH_2 (MAA44156_02524).
(4) Sulfite <=> Hydrogen sulfide. Hydrogen sulfide + 3 NADP+ + 3 H2O <=> Sulfite + 3 NADPH + 3 H+ (R00858, EC 1.8.1.2). Catalysed by sulfite reductase (NADPH) flavoprotein alpha-component: narB_1 (MAA44156_02331), cysJ (MAA44156_02403). Alternatively: Hydrogen sulfide + 6 Oxidized ferredoxin + 3 H2O <=> Sulfite + 6 Reduced ferredoxin + 6 H+ (R00859, EC 1.8.7.1). Catalysed by sulfite reductase (ferredoxin): sir_1 (MAA44156_02259), sir_2 (MAA44156_02523).

Reaction sequence 27 (genes listed for only part of it)
(1) trans-Cinnamate <=> cis-3-(3-Carboxyethenyl)-3,5-cyclohexadiene-1,2-diol. trans-Cinnamate + Oxygen + NADH + H+ <=> cis-3-(3-Carboxyethenyl)-3,5-cyclohexadiene-1,2-diol + NAD+ (R06783, EC 1.14.12.19). Catalysed by 3-phenylpropionate/trans-cinnamate dioxygenase ferredoxin reductase component: thcD_1 (MAA44156_01563).
(2) cis-3-(3-Carboxyethenyl)-3,5-cyclohexadiene-1,2-diol <=> trans-2,3-Dihydroxycinnamate. Reaction R06785.
(3) From the substrate of step 1: trans-Cinnamate <=> trans-3-Hydroxycinnamate. Reaction R06781.
(4) trans-3-Hydroxycinnamate <=> trans-2,3-Dihydroxycinnamate. trans-3-Hydroxycinnamate + Oxygen + NADH + H+ <=> trans-2,3-Dihydroxycinnamate + H2O + NAD+ (R06787, EC 1.14.13.127). Catalysed by 3-(3-hydroxy-phenyl)propionate hydroxylase: mhpA (MAA44156_03393).
(5) trans-2,3-Dihydroxycinnamate <=> 2-Hydroxy-6-ketononatrienedioate. trans-2,3-Dihydroxycinnamate + Oxygen <=> 2-Hydroxy-6-ketononatrienedioate (R06788, EC 1.13.11.16). Catalysed by 2,3-dihydroxyphenylpropionate 1,2-dioxygenase: mhpB (MAA44156_03392).
(6) 2-Hydroxy-6-ketononatrienedioate <=> 2-Hydroxy-2,4-pentadienoate. 2-Hydroxy-6-ketononatrienedioate + H2O <=> 2-Hydroxy-2,4-pentadienoate + Fumarate (R06789, EC 3.7.1.14). Catalysed by 2-hydroxy-6-oxonona-2,4-dienedioate hydrolase: mhpC_1 (MAA44156_03344).
(7) 2-Hydroxy-2,4-pentadienoate <=> 4-Hydroxy-2-oxopentanoate. 2-Hydroxy-2,4-pentadienoate + H2O <=> 4-Hydroxy-2-oxopentanoate (R02601, EC 4.2.1.80). Catalysed by 2-keto-4-pentenoate hydratase: mhpD (MAA44156_00544).
(8) 4-Hydroxy-2-oxopentanoate <=> Acetaldehyde. Reaction R00750.
(9) Acetaldehyde <=> Acetyl-CoA. Reaction R00228.

Reaction sequence 28
(1) L-Glutamate + L-Cysteine <=> gamma-L-Glutamyl-L-cysteine. ATP + L-Glutamate + L-Cysteine <=> ADP + Orthophosphate + gamma-L-Glutamyl-L-cysteine (R00894, EC 6.3.2.2). Catalysed by glutamate---cysteine ligase: gshA (MAA44156_00119); glutamate---cysteine ligase / carboxylate-amine ligase: ybdK (MAA44156_04163).
(2) New starting compound: L-Histidine <=> Hercynine. L-Histidine + 3 S-Adenosyl-L-methionine + H+ <=> Hercynine + 3 S-Adenosyl-L-homocysteine (R01169, EC 2.1.1.44). Catalysed by L-histidine Nalpha-methyltransferase: egtD (MAA44156_00116).
(3) gamma-L-Glutamyl-L-cysteine + Hercynine <=> gamma-L-Glutamyl-S-(hercyn-2-yl)-L-cysteine S-oxide. Hercynine + gamma-L-Glutamyl-L-cysteine + Oxygen <=> gamma-L-Glutamyl-S-(hercyn-2-yl)-L-cysteine S-oxide + H2O (R11013, EC 1.14.99.50). Catalysed by gamma-glutamyl hercynylcysteine S-oxide synthase: egtB (MAA44156_00118).
(4) gamma-L-Glutamyl-S-(hercyn-2-yl)-L-cysteine S-oxide <=> S-(Hercyn-2-yl)-L-cysteine S-oxide. gamma-L-Glutamyl-S-(hercyn-2-yl)-L-cysteine S-oxide + H2O <=> S-(Hercyn-2-yl)-L-cysteine S-oxide + L-Glutamate (R11021, EC 3.5.1.118). Catalysed by gamma-glutamyl hercynylcysteine S-oxide hydrolase: egtC (MAA44156_00117).

Name of this pathway: Metabolic pathways - Mycobacterium avium subsp. avium
KEGG pathway mavm01100
